One subsystem of DSM27147_S345.asm1 (Gibbons-Lab/2023_cdiff_venturelli), a genome-scale metabolic model of an organism or community that the file does not name: 14 reactions and 22 genes.
The model file names no subsystems; reactions are grouped by the subsystem or pathway that their identifiers have in BiGG, VMH, KEGG or MetaCyc, so a group may be only a fragment of its pathway.

1. Glucose 6-phosphate dehydrogenase, EC 1.1.1.363, 1.1.1.49
   D-Glucose 6-phosphate + Nicotinamide adenine dinucleotide phosphate ⇌ 6-phospho-D-glucono-1,5-lactone + H+ + Nicotinamide adenine dinucleotide phosphate - reduced  (cytosol)

2. 6-phosphogluconolactonase, EC 3.1.1.31
   6-phospho-D-glucono-1,5-lactone + H2O → 6-Phospho-D-gluconate + H+  (cytosol)
   Genes: DSM27147_S345_k141_233_44

3. 6-phosphogluconate dehydratase, EC 4.2.1.12
   6-Phospho-D-gluconate → 2-Dehydro-3-deoxy-D-gluconate 6-phosphate + H2O  (cytosol)
   Genes: DSM27147_S345_k141_269_282

4. 2-dehydro-3-deoxy-phosphogluconate aldolase, EC 4.1.2.14, 4.1.2.55
   2-Dehydro-3-deoxy-D-gluconate 6-phosphate → Glyceraldehyde 3-phosphate + Pyruvate  (cytosol)
   Genes: DSM27147_S345_k141_176_10

5. Transaldolase, EC 2.2.1.2
   Glyceraldehyde 3-phosphate + Sedoheptulose 7-phosphate ⇌ D-Erythrose 4-phosphate + D-Fructose 6-phosphate  (cytosol)
   Genes: DSM27147_S345_k141_148_85 or DSM27147_S345_k141_269_189 or DSM27147_S345_k141_34_6

6. Sedoheptulose 1,7-bisphosphate D-glyceraldehyde-3-phosphate-lyase, EC 4.1.2.13
   Sedoheptulose 1,7-bisphosphate ⇌ Dihydroxyacetone phosphate + D-Erythrose 4-phosphate  (cytosol)
   Genes: DSM27147_S345_k141_160_3 or DSM27147_S345_k141_219_34

7. Transketolase, EC 2.2.1.1
   D-Erythrose 4-phosphate + D-Xylulose 5-phosphate ⇌ D-Fructose 6-phosphate + Glyceraldehyde 3-phosphate  (cytosol)
   Genes: DSM27147_S345_k141_148_92 or DSM27147_S345_k141_148_93 or DSM27147_S345_k141_152_6 or DSM27147_S345_k141_152_7

8. Transketolase, EC 2.2.1.1
   Alpha-D-Ribose 5-phosphate + D-Xylulose 5-phosphate ⇌ Glyceraldehyde 3-phosphate + Sedoheptulose 7-phosphate  (cytosol)
   Genes: DSM27147_S345_k141_148_92 or DSM27147_S345_k141_152_6 or DSM27147_S345_k141_152_7

9. Phosphofructokinase (s7p), EC 2.7.1.11
   ATP + Sedoheptulose 7-phosphate → ADP + H+ + Sedoheptulose 1,7-bisphosphate  (cytosol)
   Genes: DSM27147_S345_k141_219_289 or DSM27147_S345_k141_34_2

10. Sedoheptulose-bisphosphatase, EC 3.1.3.11, 3.1.3.37
   H2O + Sedoheptulose 1,7-bisphosphate → Phosphate + Sedoheptulose 7-phosphate  (cytosol)
   Genes: DSM27147_S345_k141_242_44

11. Phosphogluconate dehydrogenase, EC 1.1.1.351, 1.1.1.44
   6-Phospho-D-gluconate + Nicotinamide adenine dinucleotide phosphate → CO2 + Nicotinamide adenine dinucleotide phosphate - reduced + D-Ribulose 5-phosphate  (cytosol)
   Genes: DSM27147_S345_k141_228_10

12. Ribulose 5-phosphate 3-epimerase, EC 5.1.3.1
   D-Ribulose 5-phosphate ⇌ D-Xylulose 5-phosphate  (cytosol)
   Genes: DSM27147_S345_k141_148_95 or DSM27147_S345_k141_230_41 or DSM27147_S345_k141_34_3

13. Ribose-5-phosphate isomerase, EC 5.3.1.6
   Alpha-D-Ribose 5-phosphate ⇌ D-Ribulose 5-phosphate  (cytosol)
   Genes: DSM27147_S345_k141_148_94 and DSM27147_S345_k141_152_27

14. PPM2_2
   2-deoxy-alpha-D-ribose 1-phosphate → 2-Deoxy-D-ribose 5-phosphate + 2 H+  (cytosol)
   Genes: DSM27147_S345_k141_242_12

Subsystem: Pentose phosphate pathway